One subsystem of Shewanella oneidensis MR-1 SEED model (ModelSEED/ProjectNotebooks), a genome-scale metabolic model of Shewanella oneidensis: 15 reactions and 20 genes.

1. (S)-malate:NAD+ oxidoreductase, EC 1.1.1.37
   NAD + L-Malate <-> NADH + Oxaloacetate + H+  (cytosol)
   Genes: peg.718

2. Citrate oxaloacetate-lyase ((pro-3S)-CH2COO- -> acetyl-CoA), EC 2.3.3.1
   H2O + Acetyl-CoA + Oxaloacetate -> CoA + H+ + Citrate  (cytosol)
   Genes: peg.1756

3. citrate hydro-lyase, EC 4.2.1.3
   Citrate <-> Isocitrate  (cytosol)
   Genes: peg.408

4. Isocitrate:NADP+ oxidoreductase (decarboxylating), EC 1.1.1.42
   NADP + Isocitrate <-> NADPH + H+ + Oxalosuccinate  (cytosol)
   Genes: peg.2384

5. Oxalosuccinate:NADP+ oxidoreductase (decarboxylating), EC 1.1.1.42
   H+ + Oxalosuccinate -> CO2 + 2-Oxoglutarate  (cytosol)
   Genes: peg.2384

6. 2-Oxoglutarate:Thiamin diphosphate 2-oxidoreductase(decarboxylating, EC 1.2.4.2
   2-Oxoglutarate + TPP + H+ -> CO2 + 3-Carboxy-1-hydroxypropyl-ThPP  (cytosol)
   Genes: peg.1761

7. 3-Carboxy-1-hydroxypropyl-ThPP:lipoamde, EC 1.2.4.2
   Lipoamide + 3-Carboxy-1-hydroxypropyl-ThPP <-> TPP + S-Succinyldihydrolipoamide  (cytosol)
   Genes: peg.1761

8. succinyl-CoA:enzyme N6-(dihydrolipoyl)lysine S-succinyltransferase, EC 2.3.1.61
   Succinyl-CoA + Dihydrolipoamide <-> CoA + S-Succinyldihydrolipoamide  (cytosol)
   Genes: peg.1762

9. Isocitrate:NAD+ oxidoreductase (decarboxylating), EC 1.1.1.41
   NAD + Isocitrate -> NADH + CO2 + 2-Oxoglutarate  (cytosol)
   Genes: peg.1424

10. isocitrate hydro-lyase, EC 4.2.1.3
   Isocitrate <-> H2O + cis-Aconitate  (cytosol)
   Genes: peg.408

11. citrate hydro-lyase, EC 4.2.1.3
   Citrate <-> H2O + cis-Aconitate  (cytosol)
   Genes: peg.408

12. (S)-Malate hydro-lyase, EC 4.2.1.2
   L-Malate <-> H2O + Fumarate  (cytosol)
   Genes: peg.2021

13. Succinate:(acceptor) oxidoreductase, EC 1.3.99.1
   FAD + Succinate <-> Fumarate + FADH2  (cytosol)
   Genes: peg.1322 or (peg.1757 and peg.1758 and peg.1759 and peg.1760) or (peg.374 and peg.375) or peg.4193 or peg.905

14. Succinate:CoA ligase (ADP-forming), EC 6.2.1.5
   ATP + CoA + Succinate <-> ADP + Phosphate + Succinyl-CoA  (cytosol)
   Genes: peg.1763 and peg.1764

15. Dihydrolipoamide:NAD+ oxidoreductase, EC 1.8.1.4
   NAD + Dihydrolipoamide <-> NADH + H+ + Lipoamide  (cytosol)
   Genes: peg.402

Subsystem: TCA Cycle